One subsystem of EMBL GEMs Butyricimonas synergistica DSM 23225, a genome-scale metabolic model of Butyricimonas synergistica DSM 23225: 120 reactions and 35 genes.
The model file names no subsystems; reactions are grouped by the subsystem or pathway that their identifiers have in BiGG, VMH, KEGG or MetaCyc, so a group may be only a fragment of its pathway.

- Acetoacetyl-ACP + H+ + Nicotinamide adenine dinucleotide phosphate - reduced ⇌ (3R)-3-Hydroxyacyl-[acyl-carrier protein] + Nicotinamide adenine dinucleotide phosphate in the cytosol. 3-oxoacyl-[acyl-carrier-protein] reductase (n-C4:0) (EC 1.1.1.100), encoded by WP_018336460.1 or WP_018338606.1.
- (3R)-3-Hydroxyacyl-[acyl-carrier protein] → But-2-enoyl-[acyl-carrier protein] + H2O in the cytosol. 3-hydroxyacyl-[acyl-carrier-protein] dehydratase (n-C4:0) (EC 4.2.1.58), no gene assigned.
- But-2-enoyl-[acyl-carrier protein] + H+ + Nicotinamide adenine dinucleotide - reduced → Butyryl-ACP (n-C4:0ACP) + Nicotinamide adenine dinucleotide in the cytosol. Enoyl-[acyl-carrier-protein] reductase (NADH) (n-C4:0) (EC 2.3.1.-), encoded by WP_018336634.1 or WP_018338405.1.
- Butyryl-ACP (n-C4:0ACP) + H+ + Malonyl-[acyl-carrier protein] → 3-Oxohexanoyl-[acyl-carrier protein] + Acyl carrier protein + CO2 in the cytosol. 3-oxoacyl-[acyl-carrier-protein] synthase (n-C6:0) (EC 2.3.1.86), encoded by WP_018337438.1 or WP_018338095.1 or WP_026207516.1.
- 3-Oxohexanoyl-[acyl-carrier protein] + H+ + Nicotinamide adenine dinucleotide phosphate - reduced ⇌ (R)-3-Hydroxyhexanoyl-[acyl-carrier protein] + Nicotinamide adenine dinucleotide phosphate in the cytosol. 3-oxoacyl-[acyl-carrier-protein] reductase (n-C6:0) (EC 2.3.1.86), encoded by WP_018336460.1 or WP_018338606.1.
- (R)-3-Hydroxyhexanoyl-[acyl-carrier protein] → H2O + Trans-Hex-2-enoyl-[acyl-carrier protein] in the cytosol. 3-hydroxyacyl-[acyl-carrier-protein] dehydratase (n-C6:0) (EC 4.2.1.59), no gene assigned.
- H+ + Nicotinamide adenine dinucleotide - reduced + Trans-Hex-2-enoyl-[acyl-carrier protein] → Hexanoyl-ACP (n-C6:0ACP) + Nicotinamide adenine dinucleotide in the cytosol. Enoyl-[acyl-carrier-protein] reductase (NADH) (n-C6:0) (EC 2.3.1.-), encoded by WP_018336634.1 or WP_018338405.1.
- H+ + Hexanoyl-ACP (n-C6:0ACP) + Malonyl-[acyl-carrier protein] → 3-Oxooctanoyl-[acyl-carrier protein] + Acyl carrier protein + CO2 in the cytosol. 3-oxoacyl-[acyl-carrier-protein] synthase (n-C8:0) (EC 2.3.1.86), encoded by WP_018337438.1 or WP_018338095.1 or WP_026207516.1.
- 3-Oxooctanoyl-[acyl-carrier protein] + H+ + Nicotinamide adenine dinucleotide phosphate - reduced ⇌ (R)-3-Hydroxyoctanoyl-[acyl-carrier protein] + Nicotinamide adenine dinucleotide phosphate in the cytosol. 3-oxoacyl-[acyl-carrier-protein] reductase (n-C8:0) (EC 2.3.1.86), encoded by WP_018336460.1 or WP_018338606.1.
- (R)-3-Hydroxyoctanoyl-[acyl-carrier protein] → H2O + Trans-Oct-2-enoyl-[acyl-carrier protein] in the cytosol. 3-hydroxyacyl-[acyl-carrier-protein] dehydratase (n-C8:0) (EC 4.2.1.59), no gene assigned.
- H+ + Nicotinamide adenine dinucleotide - reduced + Trans-Oct-2-enoyl-[acyl-carrier protein] → Nicotinamide adenine dinucleotide + Octanoyl-ACP (n-C8:0ACP) in the cytosol. Enoyl-[acyl-carrier-protein] reductase (NADH) (n-C8:0) (EC 2.3.1.-), encoded by WP_018336634.1 or WP_018338405.1.
- H+ + Malonyl-[acyl-carrier protein] + Octanoyl-ACP (n-C8:0ACP) → 3-Oxodecanoyl-[acyl-carrier protein] + Acyl carrier protein + CO2 in the cytosol. 3-oxoacyl-[acyl-carrier-protein] synthase (n-C10:0) (EC 2.3.1.86), encoded by WP_018337438.1 or WP_018338095.1 or WP_026207516.1.
- 3-Oxodecanoyl-[acyl-carrier protein] + H+ + Nicotinamide adenine dinucleotide phosphate - reduced ⇌ (R)-3-Hydroxydecanoyl-[acyl-carrier protein] + Nicotinamide adenine dinucleotide phosphate in the cytosol. 3-oxoacyl-[acyl-carrier-protein] reductase (n-C10:0) (EC 2.3.1.86), encoded by WP_018336460.1 or WP_018338606.1.
- (R)-3-Hydroxydecanoyl-[acyl-carrier protein] → H2O + Trans-Dec-2-enoyl-[acyl-carrier protein] in the cytosol. 3-hydroxyacyl-[acyl-carrier-protein] dehydratase (n-C10:0) (EC 4.2.1.59), no gene assigned.
- H+ + Nicotinamide adenine dinucleotide - reduced + Trans-Dec-2-enoyl-[acyl-carrier protein] → Decanoyl-ACP (n-C10:0ACP) + Nicotinamide adenine dinucleotide in the cytosol. Enoyl-[acyl-carrier-protein] reductase (NADH) (n-C10:0) (EC 2.3.1.-), encoded by WP_018336634.1 or WP_018338405.1.
- Decanoyl-ACP (n-C10:0ACP) + H+ + Malonyl-[acyl-carrier protein] → 3-Oxododecanoyl-[acyl-carrier protein] + Acyl carrier protein + CO2 in the cytosol. 3-oxoacyl-[acyl-carrier-protein] synthase (n-C12:0) (EC 2.3.1.86), encoded by WP_018337438.1 or WP_018338095.1 or WP_026207516.1.
- 3-Oxododecanoyl-[acyl-carrier protein] + H+ + Nicotinamide adenine dinucleotide phosphate - reduced ⇌ (R)-3-Hydroxydodecanoyl-[acyl-carrier protein] + Nicotinamide adenine dinucleotide phosphate in the cytosol. 3-oxoacyl-[acyl-carrier-protein] reductase (n-C12:0) (EC 2.3.1.86), encoded by WP_018336460.1 or WP_018338606.1.
- (R)-3-Hydroxydodecanoyl-[acyl-carrier protein] → H2O + Trans-Dodec-2-enoyl-[acyl-carrier protein] in the cytosol. 3-hydroxyacyl-[acyl-carrier-protein] dehydratase (n-C12:0) (EC 4.2.1.59), no gene assigned.
- H+ + Nicotinamide adenine dinucleotide - reduced + Trans-Dodec-2-enoyl-[acyl-carrier protein] → Dodecanoyl-ACP (n-C12:0ACP) + Nicotinamide adenine dinucleotide in the cytosol. Enoyl-[acyl-carrier-protein] reductase (NADH) (n-C12:0) (EC 2.3.1.-), encoded by WP_018336634.1 or WP_018338405.1.
- Dodecanoyl-ACP (n-C12:0ACP) + H+ + Malonyl-[acyl-carrier protein] → 3-Oxotetradecanoyl-[acyl-carrier protein] + Acyl carrier protein + CO2 in the cytosol. 3-oxoacyl-[acyl-carrier-protein] synthase (n-C14:0) (EC 2.3.1.86), encoded by WP_018337438.1 or WP_018338095.1 or WP_026207516.1.
- 3-Oxotetradecanoyl-[acyl-carrier protein] + H+ + Nicotinamide adenine dinucleotide phosphate - reduced ⇌ (R)-3-Hydroxytetradecanoyl-[acyl-carrier protein] + Nicotinamide adenine dinucleotide phosphate in the cytosol. 3-oxoacyl-[acyl-carrier-protein] reductase (n-C14:0) (EC 2.3.1.86), encoded by WP_018336460.1 or WP_018338606.1.
- (R)-3-Hydroxytetradecanoyl-[acyl-carrier protein] → H2O + Trans-Tetradec-2-enoyl-[acyl-carrier protein] in the cytosol. 3-hydroxyacyl-[acyl-carrier-protein] dehydratase (n-C14:0) (EC 4.2.1.59), no gene assigned.
- H+ + Nicotinamide adenine dinucleotide - reduced + Trans-Tetradec-2-enoyl-[acyl-carrier protein] → Myristoyl-ACP (n-C14:0ACP) + Nicotinamide adenine dinucleotide in the cytosol. Enoyl-[acyl-carrier-protein] reductase (NADH) (n-C14:0) (EC 2.3.1.-), encoded by WP_018336634.1 or WP_018338405.1.
- H+ + Malonyl-[acyl-carrier protein] + Myristoyl-ACP (n-C14:0ACP) → 3-Oxohexadecanoyl-[acyl-carrier protein] + Acyl carrier protein + CO2 in the cytosol. 3-oxoacyl-[acyl-carrier-protein] synthase (n-C16:0) (EC 2.3.1.86), encoded by WP_018337438.1 or WP_018338095.1 or WP_026207516.1.
- 3-Oxohexadecanoyl-[acyl-carrier protein] + H+ + Nicotinamide adenine dinucleotide phosphate - reduced ⇌ R-3-hydroxypalmitoyl-[acyl-carrier protein] + Nicotinamide adenine dinucleotide phosphate in the cytosol. 3-oxoacyl-[acyl-carrier-protein] reductase (n-C16:0) (EC 2.3.1.86), encoded by WP_018336460.1 or WP_018338606.1.
- R-3-hydroxypalmitoyl-[acyl-carrier protein] → H2O + Trans-Hexadec-2-enoyl-[acyl-carrier protein] in the cytosol. 3-hydroxyacyl-[acyl-carrier-protein] dehydratase (n-C16:0) (EC 4.2.1.59), no gene assigned.
- H+ + Nicotinamide adenine dinucleotide - reduced + Trans-Hexadec-2-enoyl-[acyl-carrier protein] → Nicotinamide adenine dinucleotide + Palmitoyl-ACP (n-C16:0ACP) in the cytosol. Enoyl-[acyl-carrier-protein] reductase (NADH) (n-C16:0) (EC 1.3.1.9), encoded by WP_018336634.1 or WP_018338405.1.
- H+ + Malonyl-[acyl-carrier protein] + Palmitoyl-ACP (n-C16:0ACP) → 3-Oxooctadecanoyl-[acyl-carrier protein] + Acyl carrier protein + CO2 in the cytosol. 3-oxoacyl-[acyl-carrier-protein] synthase (n-C18:0) (EC 2.3.1.41), encoded by WP_018337438.1 or WP_018338095.1 or WP_026207516.1.
- 3-Oxooctadecanoyl-[acyl-carrier protein] + H+ + Nicotinamide adenine dinucleotide phosphate - reduced ⇌ (R)-3-Hydroxyoctadecanoyl-[acyl-carrier protein] + Nicotinamide adenine dinucleotide phosphate in the cytosol. 3-oxoacyl-[acyl-carrier-protein] reductase (n-C18:0) (EC 1.1.1.100), encoded by WP_018336460.1 or WP_018338606.1.
- (R)-3-Hydroxyoctadecanoyl-[acyl-carrier protein] → H2O + Trans-octadec-2-enoyl-[acyl-carrier protein] in the cytosol. 3-hydroxyacyl-[acyl-carrier-protein] dehydratase (n-C18:0) (EC 4.2.1.61), no gene assigned.
- H+ + Nicotinamide adenine dinucleotide - reduced + Trans-octadec-2-enoyl-[acyl-carrier protein] → Nicotinamide adenine dinucleotide + Octadecanoyl-ACP (n-C18:0ACP) in the cytosol. Enoyl-[acyl-carrier-protein] reductase (NADH) (n-C18:0) (EC 1.3.1.9), encoded by WP_018336634.1 or WP_018338405.1.
- H+ + Nicotinamide adenine dinucleotide phosphate - reduced + Trans-octadec-2-enoyl-[acyl-carrier protein] → Nicotinamide adenine dinucleotide phosphate + Octadecanoyl-ACP (n-C18:0ACP) in the cytosol. Enoyl-[acyl-carrier-protein] reductase (NADPH) (n-C18:0) (EC 1.3.1.10), encoded by WP_018336634.1.
- Acyl carrier protein + ATP + Tetradecanoate (n-C14:0) → AMP + Myristoyl-ACP (n-C14:0ACP) + Diphosphate in the cytosol. Acyl-[acyl-carrier-protein] synthetase (n-C14:0) (EC 6.2.1.20), encoded by WP_026207194.1 or WP_026207459.1.
- H2O + Myristoyl-ACP (n-C14:0ACP) → Acyl carrier protein + H+ + Tetradecanoate (n-C14:0) in the cytosol. Fatty-acyl-ACP hydrolase (EC 3.1.2.14), encoded by WP_040371381.1.
- Acyl carrier protein + ATP + Tetradecenoate (n-C14:1) → AMP + Diphosphate + Cis-tetradec-7-enoyl-[acyl-carrier protein] (n-C14:1) in the cytosol. Acyl-[acyl-carrier-protein] synthetase  (n-C14:1) (EC 6.2.1.20), encoded by WP_026207194.1 or WP_026207459.1.
- H+ + Malonyl-[acyl-carrier protein] + Cis-tetradec-7-enoyl-[acyl-carrier protein] (n-C14:1) → 3-oxo-cis-palm-9-eoyl-[acyl-carrier protein] + Acyl carrier protein + CO2 in the cytosol. 3-oxoacyl-[acyl-carrier-protein] synthase (n-C16:1) (EC 2.3.1.41), encoded by WP_018337438.1 or WP_018338095.1 or WP_026207516.1.
- 3-oxo-cis-palm-9-eoyl-[acyl-carrier protein] + H+ + Nicotinamide adenine dinucleotide phosphate - reduced → (R)-3-hydroxy-cis-palm-9-eoyl-[acyl-carrier protein] + Nicotinamide adenine dinucleotide phosphate in the cytosol. 3-oxoacyl-[acyl-carrier-protein] reductase (n-C16:1) (EC 1.1.1.100), encoded by WP_018336460.1 or WP_018338606.1.
- (R)-3-hydroxy-cis-palm-9-eoyl-[acyl-carrier protein] → H2O + Trans-3-cis-9-palmitoleoyl-[acyl-carrier protein] in the cytosol. 3-hydroxyacyl-[acyl-carrier-protein] dehydratase (n-C16:1) (EC 4.2.1.61), no gene assigned.
- H+ + Nicotinamide adenine dinucleotide - reduced + Trans-3-cis-9-palmitoleoyl-[acyl-carrier protein] → Cis-hexadec-9-enoyl-[acyl-carrier protein] (n-C16:1) + Nicotinamide adenine dinucleotide in the cytosol. Enoyl-[acyl-carrier-protein] reductase (NADH) (n-C16:1) (EC 1.3.1.9), encoded by WP_018336634.1 or WP_018338405.1.
- H+ + Cis-hexadec-9-enoyl-[acyl-carrier protein] (n-C16:1) + Malonyl-[acyl-carrier protein] → 3-oxo-cis-vacc-11-enoyl-[acyl-carrier protein] + Acyl carrier protein + CO2 in the cytosol. 3-oxoacyl-[acyl-carrier-protein] synthase (n-C18:1) (EC 2.3.1.179), encoded by WP_018337438.1 or WP_018338095.1 or WP_026207516.1.
- 3-oxo-cis-vacc-11-enoyl-[acyl-carrier protein] + H+ + Nicotinamide adenine dinucleotide phosphate - reduced → (R)-3-hydroxy-cis-vacc-11-enoyl-[acyl-carrier protein] + Nicotinamide adenine dinucleotide phosphate in the cytosol. 3-oxoacyl-[acyl-carrier-protein] reductase (n-C18:1) (EC 1.1.1.100), encoded by WP_018336460.1 or WP_018338606.1.
- (R)-3-hydroxy-cis-vacc-11-enoyl-[acyl-carrier protein] → H2O + Trans-3-cis-11-vacceoyl-[acyl-carrier protein] in the cytosol. 3-hydroxyacyl-[acyl-carrier-protein] dehydratase (n-C18:1) (EC 4.2.1.61), no gene assigned.
- H+ + Nicotinamide adenine dinucleotide - reduced + Trans-3-cis-11-vacceoyl-[acyl-carrier protein] → Nicotinamide adenine dinucleotide + Cis-octadec-11-enoyl-[acyl-carrier protein] (n-C18:1) in the cytosol. Enoyl-[acyl-carrier-protein] reductase (NADH) (n-C18:1) (EC 1.3.1.9), encoded by WP_018336634.1 or WP_018338405.1.
- H+ + Nicotinamide adenine dinucleotide phosphate - reduced + Trans-3-cis-11-vacceoyl-[acyl-carrier protein] → Nicotinamide adenine dinucleotide phosphate + Cis-octadec-11-enoyl-[acyl-carrier protein] (n-C18:1) in the cytosol. Enoyl-[acyl-carrier-protein] reductase (NADPH) (n-C18:1) (EC 1.3.1.10), encoded by WP_018336634.1.
- Acyl carrier protein + ATP + Hexadecanoate (n-C16:0) → AMP + Palmitoyl-ACP (n-C16:0ACP) + Diphosphate in the cytosol. Acyl-[acyl-carrier-protein] synthetase  (n-C16:0) (EC 6.2.1.20), encoded by WP_026207194.1 or WP_026207459.1.
- H2O + Palmitoyl-ACP (n-C16:0ACP) → Acyl carrier protein + H+ + Hexadecanoate (n-C16:0) in the cytosol. Fatty-acyl-ACP hydrolase (EC 3.1.2.14), encoded by WP_040371381.1.
- Acyl carrier protein + ATP + Hexadecenoate (n-C16:1) → AMP + Cis-hexadec-9-enoyl-[acyl-carrier protein] (n-C16:1) + Diphosphate in the cytosol. Acyl-[acyl-carrier-protein] synthetase  (n-C16:1), encoded by WP_026207194.1 or WP_026207459.1.
- H2O + Cis-hexadec-9-enoyl-[acyl-carrier protein] (n-C16:1) → Acyl carrier protein + H+ + Hexadecenoate (n-C16:1) in the cytosol. Fatty-acyl-ACP hydrolase (EC 3.1.2.14), encoded by WP_040371381.1.
- Acyl carrier protein + ATP + Octadecenoate (n-C18:1) → AMP + Cis-octadec-11-enoyl-[acyl-carrier protein] (n-C18:1) + Diphosphate in the cytosol. Acyl-[acyl-carrier-protein] synthetase  (n-C18:1), encoded by WP_026207194.1 or WP_026207459.1.
- Acyl carrier protein + ATP + Octadecanoate (n-C18:0) → AMP + Octadecanoyl-ACP (n-C18:0ACP) + Diphosphate in the cytosol. Acyl-[acyl-carrier-protein] synthetase  (n-C18:0) (EC 6.2.1.20), encoded by WP_026207194.1 or WP_026207459.1.
- Acyl carrier protein + ATP + Dodecanoate (n-C12:0) → AMP + Dodecanoyl-ACP (n-C12:0ACP) + Diphosphate in the cytosol. Acyl-[acyl-carrier-protein] synthetase  (n-C12:0) (EC 6.2.1.), encoded by WP_026207194.1 or WP_026207459.1.
- Dodecanoyl-ACP (n-C12:0ACP) + H2O → Acyl carrier protein + Dodecanoate (n-C12:0) + H+ in the cytosol. Fatty-acyl-ACP hydrolase (EC 3.1.2.21), encoded by WP_040371381.1.
- Acyl carrier protein + ATP + Decanoate (n-C10:0) → AMP + Decanoyl-ACP (n-C10:0ACP) + Diphosphate in the cytosol. Acyl-[acyl-carrier-protein] synthetase  (n-C10:0) (EC 6.2.1.20), encoded by WP_026207194.1 or WP_026207459.1.
- Decanoyl-ACP (n-C10:0ACP) + H2O → Acyl carrier protein + Decanoate (n-C10:0) + H+ in the cytosol. Fatty-acyl-ACP hydrolase (EC 3.1.2.21), encoded by WP_040371381.1.
- Acyl carrier protein + ATP + Octanoate (n-C8:0) → AMP + Octanoyl-ACP (n-C8:0ACP) + Diphosphate in the cytosol. Acyl-[acyl-carrier-protein] synthetase  (n-C8:0) (EC 6.2.1.), encoded by WP_026207194.1 or WP_026207459.1.
- H2O + Octanoyl-ACP (n-C8:0ACP) → Acyl carrier protein + H+ + Octanoate (n-C8:0) in the cytosol. Fatty-acyl-ACP hydrolase (EC 3.1.2.21), encoded by WP_040371381.1.
- H+ + Nicotinamide adenine dinucleotide phosphate - reduced + Trans-3-cis-9-palmitoleoyl-[acyl-carrier protein] → Cis-hexadec-9-enoyl-[acyl-carrier protein] (n-C16:1) + Nicotinamide adenine dinucleotide phosphate in the cytosol. Enoyl-[acyl-carrier-protein] reductase (NADPH) (n-C16:1) (EC 1.3.1.10), encoded by WP_018336634.1.
- H2O + Cis-tetradec-7-enoyl-[acyl-carrier protein] (n-C14:1) → Acyl carrier protein + H+ + Tetradecenoate (n-C14:1) in the cytosol. Fatty-acyl-ACP hydrolase (EC 3.1.2.14), encoded by WP_040371381.1.
- H+ + Nicotinamide adenine dinucleotide phosphate - reduced + Trans-Hexadec-2-enoyl-[acyl-carrier protein] → Nicotinamide adenine dinucleotide phosphate + Palmitoyl-ACP (n-C16:0ACP) in the cytosol. Enoyl-[acyl-carrier-protein] reductase (NADPH) (n-C16:0) (EC 1.3.1.10), encoded by WP_018336634.1.
- H+ + Nicotinamide adenine dinucleotide phosphate - reduced + Trans-Tetradec-2-enoyl-[acyl-carrier protein] → Myristoyl-ACP (n-C14:0ACP) + Nicotinamide adenine dinucleotide phosphate in the cytosol. Enoyl-[acyl-carrier-protein] reductase (NADPH) (n-C14:0) (EC 2.3.1.86), encoded by WP_018336634.1.
- H+ + Nicotinamide adenine dinucleotide phosphate - reduced + Trans-Dodec-2-enoyl-[acyl-carrier protein] → Dodecanoyl-ACP (n-C12:0ACP) + Nicotinamide adenine dinucleotide phosphate in the cytosol. Enoyl-[acyl-carrier-protein] reductase (NADPH) (n-C12:0) (EC 2.3.1.86), encoded by WP_018336634.1.
- H+ + Nicotinamide adenine dinucleotide phosphate - reduced + Trans-Dec-2-enoyl-[acyl-carrier protein] → Decanoyl-ACP (n-C10:0ACP) + Nicotinamide adenine dinucleotide phosphate in the cytosol. Enoyl-[acyl-carrier-protein] reductase (NADPH) (n-C10:0) (EC 2.3.1.86), encoded by WP_018336634.1.
- Trans-Dec-2-enoyl-[acyl-carrier protein] ⇌ Cis-dec-3-enoyl-[acyl-carrier protein] (n-C10:1) in the cytosol. Trans-2-decenoyl-ACP isomerase, no gene assigned.
- Cis-dec-3-enoyl-[acyl-carrier protein] (n-C10:1) + H+ + Malonyl-[acyl-carrier protein] → 3-oxo-cis-dodec-5-enoyl-[acyl-carrier protein] + Acyl carrier protein + CO2 in the cytosol. 3-oxoacyl-[acyl-carrier-protein] synthase (n-C12:1) (EC 2.3.1.41), encoded by WP_018337438.1 or WP_018338095.1 or WP_026207516.1.
- 3-oxo-cis-dodec-5-enoyl-[acyl-carrier protein] + H+ + Nicotinamide adenine dinucleotide phosphate - reduced → (R)-3-hydroxy-cis-dodec-5-enoyl-[acyl-carrier protein] + Nicotinamide adenine dinucleotide phosphate in the cytosol. 3-oxoacyl-[acyl-carrier-protein] reductase (n-C12:1) (EC 1.1.1.100), encoded by WP_018336460.1 or WP_018338606.1.
- (R)-3-hydroxy-cis-dodec-5-enoyl-[acyl-carrier protein] → H2O + Trans-3-cis-5-dodecenoyl-[acyl-carrier protein] in the cytosol. 3-hydroxyacyl-[acyl-carrier-protein] dehydratase (n-C12:1) (EC 4.2.1.61), no gene assigned.
- H+ + Nicotinamide adenine dinucleotide - reduced + Trans-3-cis-5-dodecenoyl-[acyl-carrier protein] → Cis-dodec-5-enoyl-[acyl-carrier protein] (n-C12:1) + Nicotinamide adenine dinucleotide in the cytosol. Enoyl-[acyl-carrier-protein] reductase (NADH) (n-C12:1) (EC 1.3.1.9), encoded by WP_018336634.1 or WP_018338405.1.
- Cis-dodec-5-enoyl-[acyl-carrier protein] (n-C12:1) + H+ + Malonyl-[acyl-carrier protein] → 3-oxo-cis-myristol-7-eoyl-[acyl-carrier protein] + Acyl carrier protein + CO2 in the cytosol. 3-oxoacyl-[acyl-carrier-protein] synthase (n-C14:1) (EC 2.3.1.41), encoded by WP_018337438.1 or WP_018338095.1 or WP_026207516.1.
- 3-oxo-cis-myristol-7-eoyl-[acyl-carrier protein] + H+ + Nicotinamide adenine dinucleotide phosphate - reduced → (R)-3-hydroxy-cis-myristol-7-eoyl-[acyl-carrier protein] + Nicotinamide adenine dinucleotide phosphate in the cytosol. 3-oxoacyl-[acyl-carrier-protein] reductase (n-C14:1) (EC 1.1.1.100), encoded by WP_018336460.1 or WP_018338606.1.
- (R)-3-hydroxy-cis-myristol-7-eoyl-[acyl-carrier protein] → H2O + Trans-3-cis-7-myristoleoyl-[acyl-carrier protein] in the cytosol. 3-hydroxyacyl-[acyl-carrier-protein] dehydratase (n-C14:1) (EC 4.2.1.61), no gene assigned.
- H+ + Nicotinamide adenine dinucleotide - reduced + Trans-3-cis-7-myristoleoyl-[acyl-carrier protein] → Nicotinamide adenine dinucleotide + Cis-tetradec-7-enoyl-[acyl-carrier protein] (n-C14:1) in the cytosol. Enoyl-[acyl-carrier-protein] reductase (NADH) (n-C14:1) (EC 1.3.1.9), encoded by WP_018336634.1 or WP_018338405.1.
- H+ + Nicotinamide adenine dinucleotide phosphate - reduced + Trans-3-cis-7-myristoleoyl-[acyl-carrier protein] → Nicotinamide adenine dinucleotide phosphate + Cis-tetradec-7-enoyl-[acyl-carrier protein] (n-C14:1) in the cytosol. Enoyl-[acyl-carrier-protein] reductase (NADPH) (n-C14:1) (EC 1.3.1.10), encoded by WP_018336634.1.
- H+ + Nicotinamide adenine dinucleotide phosphate - reduced + Trans-3-cis-5-dodecenoyl-[acyl-carrier protein] → Cis-dodec-5-enoyl-[acyl-carrier protein] (n-C12:1) + Nicotinamide adenine dinucleotide phosphate in the cytosol. Enoyl-[acyl-carrier-protein] reductase (NADPH) (n-C12:1) (EC 1.3.1.10), encoded by WP_018336634.1.
- H+ + Nicotinamide adenine dinucleotide phosphate - reduced + Trans-Oct-2-enoyl-[acyl-carrier protein] → Nicotinamide adenine dinucleotide phosphate + Octanoyl-ACP (n-C8:0ACP) in the cytosol. Enoyl-[acyl-carrier-protein] reductase (NADPH) (n-C8:0) (EC 2.3.1.86), encoded by WP_018336634.1.
- H+ + Nicotinamide adenine dinucleotide phosphate - reduced + Trans-Hex-2-enoyl-[acyl-carrier protein] → Hexanoyl-ACP (n-C6:0ACP) + Nicotinamide adenine dinucleotide phosphate in the cytosol. Enoyl-[acyl-carrier-protein] reductase (NADPH) (n-C6:0) (EC 2.3.1.86), encoded by WP_018336634.1.
- But-2-enoyl-[acyl-carrier protein] + H+ + Nicotinamide adenine dinucleotide phosphate - reduced → Butyryl-ACP (n-C4:0ACP) + Nicotinamide adenine dinucleotide phosphate in the cytosol. Enoyl-[acyl-carrier-protein] reductase (NADPH) (n-C4:0) (EC 2.3.1.86), encoded by WP_018336634.1.
- 2 D-Alanine + ATP ⇌ ADP + D-Alanyl-D-alanine + H+ + Phosphate in the cytosol. D-alanine-D-alanine ligase (reversible) (EC 6.3.2.4), encoded by WP_018338318.1.
- D-Alanyl-D-alanine + ATP + UDP-N-acetylmuramoyl-L-alanyl-D-gamma-glutamyl-meso-2,6-diaminopimelate → ADP + H+ + Phosphate + UDP-N-acetylmuramoyl-L-alanyl-D-glutamyl-meso-2,6-diaminopimeloyl-D-alanyl-D-alanine in the cytosol. UDP-N-acetylmuramoyl-L-alanyl-D-glutamyl-meso-2,6-diaminopimeloyl-D-alanyl-D-alanine synthetase (EC 6.3.2.10), encoded by WP_018337083.1.
- Undecaprenyl phosphate + UDP-N-acetylmuramoyl-L-alanyl-D-glutamyl-meso-2,6-diaminopimeloyl-D-alanyl-D-alanine → Undecaprenyl-diphospho-N-acetylmuramoyl-L-alanyl-D-glutamyl-meso-2,6-diaminopimeloyl-D-alanyl-D-alanine + UMP in the cytosol. Phospho-N-acetylmuramoyl-pentapeptide-transferase (meso-2,6-diaminopimelate) (EC 2.7.8.13), encoded by WP_018336891.1.
- UDP-N-acetyl-D-glucosamine + Undecaprenyl-diphospho-N-acetylmuramoyl-L-alanyl-D-glutamyl-meso-2,6-diaminopimeloyl-D-alanyl-D-alanine → H+ + Undecaprenyl-diphospho-N-acetylmuramoyl-(N-acetylglucosamine)-L-ala-D-glu-meso-2,6-diaminopimeloyl-D-ala-D-ala + UDP in the cytosol. UDP-N-acetylglucosamine-N-acetylmuramyl-(pentapeptide)pyrophosphoryl-undecaprenol N-acetylglucosamine transferase (EC 2.4.1.227), encoded by WP_018336888.1.
- ATP [cytosol] + Coenzyme A [cytosol] + Decanoate (n-C10:0) [periplasm] + H+ [periplasm] → AMP [cytosol] + Decanoyl-CoA (n-C10:0CoA) [cytosol] + H+ [cytosol] + Diphosphate [cytosol]. Fatty-acid-CoA ligase (decanoate transport via vectoral Co-A coupling), encoded by WP_018337032.1.
- Decanoyl-CoA (n-C10:0CoA) + H2O → Coenzyme A + Decanoate (n-C10:0) + H+ in the cytosol. Fatty-acid-CoA thioesterase (decanoate) (EC 3.1.2.2), no gene assigned.
- ATP [cytosol] + Coenzyme A [cytosol] + Dodecanoate (n-C12:0) [periplasm] + H+ [periplasm] → AMP [cytosol] + Dodecanoyl-CoA (n-C12:0CoA) [cytosol] + H+ [cytosol] + Diphosphate [cytosol]. Fatty-acid-CoA ligase (dodecanoate transport via vectoral Co-A coupling), encoded by WP_018337032.1.
- ATP [cytosol] + Coenzyme A [cytosol] + H+ [periplasm] + Tetradecanoate (n-C14:0) [periplasm] → AMP [cytosol] + H+ [cytosol] + Diphosphate [cytosol] + Tetradecanoyl-CoA (n-C14:0CoA) [cytosol]. Fatty-acid-CoA ligase (tetradecanoate transport via vectoral Co-A coupling), encoded by WP_018337032.1.
- ATP [cytosol] + Coenzyme A [cytosol] + H+ [periplasm] + Tetradecenoate (n-C14:1) [periplasm] → AMP [cytosol] + H+ [cytosol] + Diphosphate [cytosol] + Tetradecenoyl-CoA (n-C14:1CoA) [cytosol]. Fatty-acid-CoA ligase (tetradecenoate transport via vectoral Co-A coupling), encoded by WP_018337032.1.
- H2O + Tetradecenoyl-CoA (n-C14:1CoA) → Coenzyme A + H+ + Tetradecenoate (n-C14:1) in the cytosol. Fatty-acid-CoA thioesterase (tetradecenoate), no gene assigned.
- ATP [cytosol] + Coenzyme A [cytosol] + H+ [periplasm] + Hexadecanoate (n-C16:0) [periplasm] → AMP [cytosol] + H+ [cytosol] + Palmitoyl-CoA (n-C16:0CoA) [cytosol] + Diphosphate [cytosol]. Fatty-acid-CoA ligase (hexadecanoate transport via vectoral Co-A coupling), encoded by WP_018337032.1.
- H2O + Palmitoyl-CoA (n-C16:0CoA) → Coenzyme A + H+ + Hexadecanoate (n-C16:0) in the cytosol. Fatty-acid-CoA thioesterase (hexadecanoate) (EC 3.1.2.22), no gene assigned.
- ATP [cytosol] + Coenzyme A [cytosol] + H+ [periplasm] + Hexadecenoate (n-C16:1) [periplasm] → AMP [cytosol] + H+ [cytosol] + Hexadecenoyl-CoA (n-C16:1CoA) [cytosol] + Diphosphate [cytosol]. Fatty-acid-CoA ligase (hexadecenoate transport via vectoral Co-A coupling), encoded by WP_018337032.1.
- H2O + Hexadecenoyl-CoA (n-C16:1CoA) → Coenzyme A + H+ + Hexadecenoate (n-C16:1) in the cytosol. Fatty-acid-CoA thioesterase (hexadecenoate), no gene assigned.
- ATP [cytosol] + Coenzyme A [cytosol] + H+ [periplasm] + Octadecanoate (n-C18:0) [periplasm] → AMP [cytosol] + H+ [cytosol] + Diphosphate [cytosol] + Stearoyl-CoA (n-C18:0CoA) [cytosol]. Fatty-acid-CoA ligase (octadecanoate transport via vectoral Co-A coupling), encoded by WP_018337032.1.
- H2O + Stearoyl-CoA (n-C18:0CoA) → Coenzyme A + H+ + Octadecanoate (n-C18:0) in the cytosol. Fatty-acid-CoA thioesterase (octadecanoate) (EC 3.1.2.2), no gene assigned.
- ATP [cytosol] + Coenzyme A [cytosol] + H+ [periplasm] + Octadecenoate (n-C18:1) [periplasm] → AMP [cytosol] + H+ [cytosol] + Octadecenoyl-CoA (n-C18:1CoA) [cytosol] + Diphosphate [cytosol]. Fatty-acid-CoA ligase (octadecenoate transport via vectoral Co-A coupling), encoded by WP_018337032.1.
- ATP [cytosol] + Coenzyme A [cytosol] + H+ [periplasm] + Hexanoate (n-C6:0) [periplasm] → AMP [cytosol] + H+ [cytosol] + Hexanoyl-CoA (n-C6:0CoA) [cytosol] + Diphosphate [cytosol]. Fatty-acid-CoA ligase (hexanoate transport via vectoral Co-A coupling), encoded by WP_018337032.1.
- H2O + Hexanoyl-CoA (n-C6:0CoA) → Coenzyme A + H+ + Hexanoate (n-C6:0) in the cytosol. Fatty-acid-CoA thioesterase (hexanoate), no gene assigned.
- ATP [cytosol] + Coenzyme A [cytosol] + H+ [periplasm] + Octanoate (n-C8:0) [periplasm] → AMP [cytosol] + H+ [cytosol] + Octanoyl-CoA (n-C8:0CoA) [cytosol] + Diphosphate [cytosol]. Fatty-acid-CoA ligase (octanoate transport via vectoral Co-A coupling), encoded by WP_018337032.1.
- Acetyl-CoA + D-Glucosamine 1-phosphate → N-Acetyl-D-glucosamine 1-phosphate + Coenzyme A + H+ in the cytosol. Glucosamine-1-phosphate N-acetyltransferase (EC 2.3.1.157), encoded by WP_018336403.1 or WP_018338361.1.
- N-Acetyl-D-glucosamine 1-phosphate + H+ + UTP → Diphosphate + UDP-N-acetyl-D-glucosamine in the cytosol. UDP-N-acetylglucosamine diphosphorylase (EC 2.7.7.23), encoded by WP_018336403.1 or WP_018338361.1.
- Phosphoenolpyruvate + UDP-N-acetyl-D-glucosamine → Phosphate + UDP-N-acetyl-3-O-(1-carboxyvinyl)-D-glucosamine in the cytosol. UDP-N-acetylglucosamine 1-carboxyvinyltransferase (EC 2.5.1.7), encoded by WP_018339571.1.
- H+ + Nicotinamide adenine dinucleotide phosphate - reduced + UDP-N-acetyl-3-O-(1-carboxyvinyl)-D-glucosamine → Nicotinamide adenine dinucleotide phosphate + UDP-N-acetylmuramate in the cytosol. UDP-N-acetylenolpyruvoylglucosamine reductase (EC 1.3.1.98), encoded by WP_018338586.1.
- L-Alanine + ATP + UDP-N-acetylmuramate → ADP + H+ + Phosphate + UDP-N-acetylmuramoyl-L-alanine in the cytosol. UDP-N-acetylmuramoyl-L-alanine synthetase (EC 6.3.2.8), encoded by WP_018336887.1.
- ATP + D-Glutamate + UDP-N-acetylmuramoyl-L-alanine → ADP + H+ + Phosphate + UDP-N-acetylmuramoyl-L-alanyl-D-glutamate in the cytosol. UDP-N-acetylmuramoyl-L-alanyl-D-glutamate synthetase (EC 6.3.2.9), encoded by WP_018336890.1.
- Meso-2,6-Diaminoheptanedioate + ATP + UDP-N-acetylmuramoyl-L-alanyl-D-glutamate → ADP + H+ + Phosphate + UDP-N-acetylmuramoyl-L-alanyl-D-gamma-glutamyl-meso-2,6-diaminopimelate in the cytosol. UDP-N-acetylmuramoyl-L-alanyl-D-glutamyl-meso-2,6-diaminopimelate synthetase (EC 6.3.2.13), encoded by WP_026207336.1.
- CTP + D-Glucose 1-phosphate + H+ ⇌ Diphosphate + CDP-glucose in the cytosol. Alpha-D-glucose cytidylyltransferase (EC 2.7.7.33), no gene assigned.
- CDP-glucose → H2O + CDP-4-dehydro-6-deoxy-D-glucose in the cytosol. CDP glucose 4 6 dehydratase (EC 4.2.1.45), no gene assigned.
- H+ + Nicotinamide adenine dinucleotide - reduced + CDP-4-dehydro-6-deoxy-D-glucose → H2O + Nicotinamide adenine dinucleotide + CDP-4-dehydro-3-6-dideoxy-D-glucose in the cytosol. CDP 4 dehydro 6 deoxyglucose reductase, no gene assigned.
- H+ + Nicotinamide adenine dinucleotide - reduced + CDP-4-dehydro-3-6-dideoxy-D-glucose → Nicotinamide adenine dinucleotide + CDP-abequose in the cytosol. CDP abequose synthase, no gene assigned.
- DTTP + D-Glucose 1-phosphate + H+ → DTDPglucose + Diphosphate in the cytosol. Glucose-1-phosphate thymidylyltransferase (EC 2.7.7.24), encoded by WP_018337005.1.
- DTDPglucose → DTDP-4-dehydro-6-deoxy-D-glucose + H2O in the cytosol. DTDPglucose 4,6-dehydratase (EC 4.2.1.46), encoded by WP_018336199.1 or WP_018336412.1 or WP_018337004.1.
- DTDP-4-dehydro-6-deoxy-D-glucose → DTDP-4-dehydro-6-deoxy-L-mannose in the cytosol. DTDP-4-dehydrorhamnose 3,5-epimerase (EC 5.1.3.13), encoded by WP_018337003.1.
- DTDP-4-dehydro-6-deoxy-L-mannose + H+ + Nicotinamide adenine dinucleotide phosphate - reduced → DTDP-L-rhamnose + Nicotinamide adenine dinucleotide phosphate in the cytosol. DTDP-4-dehydrorhamnose reductase (EC 1.1.1.133), encoded by WP_018337001.1.
- D-Fructose 6-phosphate + L-Glutamine → D-Glucosamine 6-phosphate + L-Glutamate in the cytosol. Glutamine-fructose-6-phosphate transaminase (EC 2.6.1.16), encoded by WP_018337270.1.
- D-Glucosamine 1-phosphate ⇌ D-Glucosamine 6-phosphate in the cytosol. Phosphoglucosamine mutase (EC 5.4.2.10), no gene assigned.
- D-Glutamate ⇌ L-Glutamate in the cytosol. Glutamate racemase (EC 5.1.1.3), encoded by WP_018338499.1.
- GDP + H+ + D-Mannose 1-phosphate → GDP-D-mannose + Phosphate in the cytosol. Mannose-1-phosphate guanylyltransferase (GDP) (EC 2.7.7.22), encoded by WP_018336403.1 or WP_018337568.1.
- GDP-D-mannose + H2O → GDP + H+ + D-Mannose in the cytosol. GDP-mannose mannosyl hydrolase, no gene assigned.
- Acetyl-CoA + Undecaprenyl diphosphate galactose-rhamnose-mannose-abequose → Coenzyme A + Undecaprenyl diphosphate galactose-rhamnose-mannose-abequose-acetyl in the cytosol. O-antigen Acetyl-Transferase, no gene assigned.
- H2O + Undecaprenyl diphosphate → H+ + Phosphate + Undecaprenyl phosphate in the cytosol. Undecaprenyl-diphosphatase, encoded by WP_018337576.1.
- Undecaprenyl phosphate + Uridine 5''-diphospho-{beta}-4-deoxy-4-amino-L-arabinose → Undecaprenyl phosphate-4-amino-4-deoxy-L-arabinose + UDP in the cytosol. Undecaprenyl phosphate 4-amino-4-deoxy L-arabinose synthase, encoded by WP_018338407.1.
- H2O + 2 Nicotinamide adenine dinucleotide + UDPglucose → 3 H+ + 2 Nicotinamide adenine dinucleotide - reduced + UDP-D-glucuronate in the cytosol. UDPglucose 6-dehydrogenase (EC 1.1.1.22), encoded by WP_018338697.1 or WP_026207205.1.

Subsystem: Cell Envelope Biosynthesis